One subsystem of 469618.10 (emmamglass/Bacterial_Pathogens_GENRE_Database), a genome-scale metabolic model of Fusobacterium varium ATCC 27725: 14 reactions and 11 genes.
The model file names no subsystems; reactions are grouped by the subsystem or pathway that their identifiers have in BiGG, VMH, KEGG or MetaCyc, so a group may be only a fragment of its pathway.
The model names genes by KEGG entries, such as fva:FV113G1_06280. These are probably homologs, not this organism's own genes.

- ATP + 5-Formyltetrahydrofolate -> 5-10-Methenyltetrahydrofolate + ADP + Phosphate in the cytosol. 5-Formyltetrahydrofolate Cyclo-Ligase (EC 6.3.3.2), encoded by fva:FV113G1_06280.
- H+ + 10-Formyltetrahydrofolate <-> H2O + 5-10-Methenyltetrahydrofolate in the cytosol. Methenyltetrahydrofolate Cyclohydrolase (EC 3.5.4.9), encoded by fva:FV113G1_22850 or pbk:Back11_04660.
- NADPH + 5-10-Methenyltetrahydrofolate <-> NADP + 5-10-Methylenetetrahydrofolate in the cytosol. Methylenetetrahydrofolate Dehydrogenase (Nadp+) (EC 1.5.1.5), encoded by fva:FV113G1_22850 or pbk:Back11_04660.
- 5-10-Methylenetetrahydrofolate + NADH + H+ <-> NAD + 5-Methyltetrahydrofolate in the cytosol. 5-Methyltetrahydrofolate:Nad+ Oxidoreductase (EC 1.5.1.20), encoded by fva:FV113G1_25030.
- NADPH + H+ + 5-10-Methylenetetrahydrofolate <-> NADP + 5-Methyltetrahydrofolate in the cytosol. 5,10-methylenetetrahydrofolate reductase (FADH)-(NADP) (EC 1.5.1.20), encoded by fva:FV113G1_25030.
- 2 H+ + Tetrahydrofolate + N-Formyl-GAR <-> H2O + 5-10-Methenyltetrahydrofolate + GAR in the cytosol. N2-Formyl-N1-(5-phospho-D-ribosyl)glycinamide formyltransferase (EC 2.1.2.2), encoded by fva:FV113G1_17610.
- 10-Formyltetrahydrofolate + L-Methionyl-tRNA <-> Tetrahydrofolate + N-Formylmethionyl-tRNA + H+ in the cytosol. 10-Formyltetrahydrofolate:L-methionyl-tRNA N-formyltransferase (EC 2.1.2.9), encoded by vsh:BSZ05_05195 or tmr:Tmar_0918 or fva:FV113G1_22860.
- ATP + Formate + Tetrahydrofolate <-> ADP + Phosphate + 10-Formyltetrahydrofolate in the cytosol. Formate--Tetrahydrofolate Ligase (EC 6.3.4.3), encoded by asac:ATHSA_0965 or ful:C4N20_13400.
- Folate + 2 NADPH + 2 H+ <-> 2 NADP + Tetrahydrofolate in the cytosol. 5,6,7,8-Tetrahydrofolate:Nadp+ Oxidoreductase (EC 1.5.1.3), encoded by ful:C4N20_07605.
- NADP + Tetrahydrofolate <-> NADPH + H+ + Dihydrofolate in the cytosol. 5,6,7,8-tetrahydrofolate:NADP+ oxidoreductase (EC 1.5.1.3), encoded by ful:C4N20_07605.
- NAD + Dihydrofolate <-> NADH + H+ + Folate in the cytosol. Dihydrofolate:NAD+ oxidoreductase (EC 1.5.1.3), encoded by ful:C4N20_07605.
- 2 NAD + Tetrahydrofolate <-> 2 NADH + 2 H+ + Folate in the cytosol. 5,6,7,8-Tetrahydrofolate:NAD+ oxidoreductase (EC 1.5.1.3), encoded by ful:C4N20_07605.
- NADP + Dihydrofolate <-> NADPH + H+ + Folate in the cytosol. Dihydrofolate:NADP+ oxidoreductase (EC 1.5.1.3), encoded by ful:C4N20_07605.
- NADH + H+ + Dihydrofolate <-> NAD + Tetrahydrofolate in the cytosol. 5,6,7,8-Tetrahydrofolate:NAD+ oxidoreductase (EC 1.5.1.3), encoded by ful:C4N20_07605.

Subsystem: One carbon pool by folate